Glycolysis and Pyruvate Dehydrogenase (PW122415)

Organism: Saccharomyces cerevisiae
Category: Metabolic

Description
Fructose metabolism begins with the transport of Beta-D-glucose 6-phosphate through a glucose PTS permease, resulting in a Beta-D-glucose 6-phosphate. This compound is isomerized by a glucose-6-phosphate isomerase resulting in a fructose 6-phosphate. This compound can be phosphorylated by two different enzymes, a pyridoxal phosphatase/fructose 1,6-bisphosphatase or a ATP driven-6-phosphofructokinase-1 resulting in a fructose 1,6-biphosphate. This compound can either react with a fructose bisphosphate aldolase class 1 resulting in D-glyceraldehyde 3-phosphate and a dihydroxyacetone phosphate or through a fructose biphosphate aldolase class 2 resulting in a D-glyceraldehyde 3-phosphate. This compound can then either react in a reversible triosephosphate isomerase resulting in a dihydroxyacetone phosphate or react with a phosphate through a NAD dependent Glyceraldehyde 3-phosphate dehydrogenase resulting in a glyceric acid 1,3-biphosphate. This compound is desphosphorylated by a phosphoglycerate kinase resulting in a 3-phosphoglyceric acid.This compound in turn can either react with a 2,3-bisphosphoglycerate-independent phosphoglycerate mutase or a 2,3-bisphosphoglycerate-independent phosphoglycerate mutase resulting in a 2-phospho-D-glyceric acid. This compound interacts with an enolase resulting in a phosphoenolpyruvic acid and water. Phosphoenolpyruvic acid can react either through a AMP driven phosphoenoylpyruvate synthase or a ADP driven pyruvate kinase protein complex resulting in a pyruvic acid. Pyruvic acid reacts with CoA through a NAD driven pyruvate dehydrogenase complex resulting in a carbon dioxide and a Acetyl-CoA which gets incorporated into the TCA cycle pathway.